# Cardiolipin Biosynthesis CL(i-15:0/17:0/i-18:0/a-21:0) (PW323481)

Organism: Mus musculus
Category: Metabolic
Propagated by homology from PW239498

## Description
Cardiolipin (CL) is an important component of the inner mitochondrial membrane where it constitutes about 20% of the total lipid composition. It is essential for the optimal function of numerous enzymes that are involved in mitochondrial energy metabolism (Wikipedia). Cardiolipin biosynthesis occurs mainly in the mitochondria, but there also exists an alternative synthesis route for CDP-diacylglycerol that takes place in the endoplasmic reticulum. This second route may supplement this pathway. All membrane-localized enzymes are coloured dark green in the image. First, dihydroxyacetone phosphate (or glycerone phosphate) from glycolysis is used by the cytosolic enzyme glycerol-3-phosphate dehydrogenase [NAD(+)] to synthesize sn-glycerol 3-phosphate. Second, the mitochondrial outer membrane enzyme glycerol-3-phosphate acyltransferase esterifies an acyl-group to the sn-1 position of sn-glycerol 3-phosphate to form 1-acyl-sn-glycerol 3-phosphate (lysophosphatidic acid or LPA). Third, the enzyme 1-acyl-sn-glycerol-3-phosphate acyltransferase converts LPA into phosphatidic acid (PA or 1,2-diacyl-sn-glycerol 3-phosphate) by esterifying an acyl-group to the sn-2 position of the glycerol backbone. PA is then transferred to the inner mitochondrial membrane to continue cardiolipin synthesis. Fourth, magnesium-dependent phosphatidate cytidylyltransferase catalyzes the conversion of PA into CDP-diacylglycerol. Fifth, CDP-diacylglycerol--glycerol-3-phosphate 3-phosphatidyltransferase synthesizes phosphatidylglycerophosphate (PGP). Sixth, phosphatidylglycerophosphatase and protein-tyrosine phosphatase dephosphorylates PGP to form phosphatidylglycerol (PG). Last, cardiolipin synthase catalyzes the synthesis of cardiolipin by transferring a phosphatidyl group from a second CDP-diacylglycerol to PG. It requires a divalent metal cation cofactor.

## Reactions among these elements
1. Dihydroxyacetone phosphate + NADH => Glycerol 3-phosphate + NAD; catalysed by Glycerol-3-phosphate dehydrogenase [NAD(+)], cytoplasmic (Gpd1)
2. Isopentadecanoyl-CoA + Glycerol 3-phosphate => Coenzyme A + LysoPA(i-15:0/0:0); catalysed by Glycerol-3-phosphate acyltransferase

## Proteins
Glycerol-3-phosphate dehydrogenase [NAD(+)], cytoplasmic (Gpd1, P13707); Glycerol-3-phosphate dehydrogenase [NAD(+)], cytoplasmic (Gpd1, Q5DTS5); 1-Acyl-sn-glycerol-3-phosphate acyltransferase epsilon (Agpat5, Q9D1E8); 1-acyl-sn-glycerol-3-phosphate acyltransferase epsilon (Agpat5, Q8CGN6); Phosphatidate cytidylyltransferase 2 (Cds2, Q99L43); Phosphatidate cytidylyltransferase 2 (Cds2, Q6NSU1); CDP-diacylglycerol--glycerol-3-phosphate 3-phosphatidyltransferase, mitochondrial (Pgs1, Q8BHF7); CDP-diacylglycerol--glycerol-3-phosphate 3-phosphatidyltransferase, mitochondrial (Pgs1, Q8R4R7); Phosphatidylglycerophosphatase and protein-tyrosine phosphatase 1 (Ptpmt1, Q66GT5); Phosphatidylglycerophosphatase and protein-tyrosine phosphatase 1 (Ptpmt1, Q9D622); Glycerol-3-phosphate acyltransferase; Cardiolipin synthase

## Genes in the diagram
Gpam, Crls1

## Metabolites
CDP-DG(i-18:0/a-21:0); Coenzyme A; Cytidine monophosphate; Cytidine triphosphate; Dihydroxyacetone phosphate; Glycerol 3-phosphate; Heptadecanoyl-CoA; Hydrogen Ion; Isopentadecanoyl-CoA; LysoPA(i-15:0/0:0); NAD; NADH; PG(16:0/16:0); Phosphate; Pyrophosphate; Water